Microcystis_aeruginosa_TAIHU98_net_KBase_model (jackmeersman/ComputationalBiologyResearch): Glycerophospholipid metabolism
Organism: Microcystis aeruginosa TAIHU98
7 reactions and 6 genes.
The model file names no subsystems; reactions are grouped by the subsystem or pathway that their identifiers have in BiGG, VMH, KEGG or MetaCyc, so a group may be only a fragment of its pathway.

1. sn-Glycero-3-phosphocholine glycerophosphohydrolase (rxn00758_c0), EC 3.1.4.2, 3.1.4.46
   H2O + Glycerophosphocholine → H+ + Glycerol-3-phosphate + Choline  (cytosol_0)
   Genes: kb|g.24499.CDS.1889

2. sn-Glycerol-3-phosphate:NADP+ 2-oxidoreductase (rxn00612_c0), EC 1.1.1.94
   NADP + Glycerol-3-phosphate ⇌ NADPH + H+ + Glycerone-phosphate  (cytosol_0)
   Genes: ((kb|g.24499.CDS.5139)) or ((kb|g.24499.CDS.5139))

3. sn-Glycerol-3-phosphate:NAD+ 2-oxidoreductase (rxn00611_c0), EC 1.1.1.8, 1.1.1.94
   NAD + Glycerol-3-phosphate ⇌ NADH + H+ + Glycerone-phosphate  (cytosol_0)
   Genes: ((kb|g.24499.CDS.5139)) or ((kb|g.24499.CDS.5139))

4. Phosphatidylcholine:sterol O-acyltransferase (rxn06098_c0), EC 2.3.1.43
   Sterol + Lecithin ⇌ 2-Lysolecithin + Steryl ester  (cytosol_0)
   Genes: kb|g.24499.CDS.4908

5. CTP:ethanolamine-phosphate cytidylyltransferase (rxn01479_c0), EC 2.7.7.14
   CTP + Phosphoethanolamine ⇌ PPi + CDPethanolamine  (cytosol_0)
   Genes: kb|g.24499.CDS.5085

6. sn-Glycero-3-phosphoethanolamine glycerophosphohydrolase (rxn01073_c0), EC 3.1.4.2, 3.1.4.46
   H2O + Glycerophosphoethanolamine → H+ + Glycerol-3-phosphate + Aminoethanol  (cytosol_0)
   Genes: kb|g.24499.CDS.1889

7. ethanolamine ammonia lyase acetaldehyde forming (rxn00539_c0), EC 4.3.1.7
   Aminoethanol → NH3 + Acetaldehyde  (cytosol_0)
   Genes: kb|g.24499.CDS.2295 or kb|g.24499.CDS.3774

Genes: kb|g.24499.CDS.2295, kb|g.24499.CDS.3774, kb|g.24499.CDS.5139, kb|g.24499.CDS.1889, kb|g.24499.CDS.4908, kb|g.24499.CDS.5085